Sulfur cycle - Corynebacterium guangdongense
KEGG pathway cgf01320
Organism: Corynebacterium guangdongense (Prokaryotes > Bacteria > Actinomycetota > Corynebacterium)
Projected from a reference pathway through KEGG orthologs, so not all of it need apply to this organism.
Class: Pathway map

[Assimilatory sulfate reduction, sulfate => H2S (module M00176, partly present)]
1) Sulfate => Adenylyl sulfate. ATP + Sulfate <=> Diphosphate + Adenylyl sulfate (R00529, EC 2.7.7.4). Catalysed by sulfate adenylyltransferase subunit 1: cysNC (CGUA_12075); sulfate adenylyltransferase subunit 2: cysD (CGUA_12080).
2) Adenylyl sulfate => 3'-Phosphoadenylyl sulfate. Reaction R00509. No gene is listed for this step.
3) 3'-Phosphoadenylyl sulfate => Sulfite. Thioredoxin + 3'-Phosphoadenylyl sulfate <=> Thioredoxin disulfide + Sulfite + Adenosine 3',5'-bisphosphate (R02021, EC 1.8.4.8). Catalysed by phosphoadenosine phosphosulfate reductase: cysH (CGUA_12085).
4) Sulfite => Hydrogen sulfide. Hydrogen sulfide + 6 Oxidized ferredoxin + 3 H2O <=> Sulfite + 6 Reduced ferredoxin + 6 H+ (R00859, EC 1.8.7.1). Catalysed by sulfite reductase (ferredoxin): sir (CGUA_12095).

[Further reactions]
  Hydrogen sulfide => L-Cysteine. O-Acetyl-L-serine + Hydrogen sulfide <=> L-Cysteine + Acetate (R00897, EC 2.5.1.47). Catalysed by cysteine synthase: cysK1 (CGUA_11100).

[Modules complete in this genome]
  Cysteine biosynthesis, serine => cysteine (M00021)
